Galactose metabolism in Shigella dysenteriae 155 74
Subsystem of AGORA2 Shigella dysenteriae 155 74, a genome-scale metabolic model of Shigella dysenteriae 155 74, version 2.01. It holds 7 reactions and 10 genes.

1. 2-dehydro-3-deoxygalactonokinase (DDGALK), EC 2.7.1.58
   2-Dehydro-3-deoxy-D-galactonate + ATP => 2-Dehydro-3-deoxy-D-galactonate 6-phosphate + ADP + H+  (cytosol)
   Genes: SD15574_RS01565

2. Galactokinase (GALK), EC 2.7.1.6
   ATP + D-Galactose => ADP + D-galactopyranose 1-phosphate + H+  (cytosol)
   Genes: SD15574_RS17615

3. Galactose-1-Phosphate Uridylyltransferase (GALT), EC 2.7.7.10, 2.7.7.64
   D-galactopyranose 1-phosphate + H+ + UTP <=> Diphosphate + UDP-D-galactose(2-)  (cytosol)
   Genes: SD15574_RS17610

4. UDPglucose 4-Epimerase (UDPG4E), EC 5.1.3.2
   UDPglucose <=> UDP-D-galactose(2-)  (cytosol)
   Genes: SD15574_RS13040 or SD15574_RS13070 or SD15574_RS17605

5. UTP-Glucose-1-Phosphate Uridylyltransferase (GALU), EC 2.7.7.9
   D-Glucose 1-phosphate + H+ + UTP <=> Diphosphate + UDPglucose  (cytosol)
   Genes: SD15574_RS19685 or SD15574_RS0124665

6. Galactitol-1-phosphate dehydrogenase (GLTPD), EC 1.1.1.251
   Galactitol 1-phosphate + NAD+ <=> H+ + NADH + D-Tagatose 6-phosphate  (cytosol)
   Genes: SD15574_RS12730

7. Tagatose-bisphosphate aldolase (TGBPA), EC 4.1.2.40
   D-Tagatose 1,6-biphosphate <=> Dihydroxyacetone phosphate + Glyceraldehyde 3-phosphate  (cytosol)
   Genes: SD15574_RS07285